# Fructose and mannose metabolism - Aeromonas hydrophila J-1
KEGG pathway ahj00051
Organism: Aeromonas hydrophila J-1 (Prokaryotes > Bacteria > other Gammaproteobacteria > Aeromonas)
Derived from the reference map by orthology, which does not show that the pathway is active here.
Class: Metabolism > Carbohydrate metabolism

[Reactions]
D-Fructose 6-phosphate <=> D-Mannose 6-phosphate. D-Mannose 6-phosphate <=> D-Fructose 6-phosphate (R00772, EC 5.3.1.8). Catalysed by mannose-6-phosphate isomerase: V469_15515.
D-Fructose => D-Fructose 6-phosphate. ATP + D-Fructose <=> ADP + D-Fructose 6-phosphate (R00760, EC 2.7.1.4). Catalysed by fructokinase: V469_06640, V469_19155.
D-Fructose 6-phosphate => D-Fructose 1,6-bisphosphate. ATP + D-Fructose 6-phosphate <=> ADP + D-Fructose 1,6-bisphosphate (R00756, EC 2.7.1.11). Catalysed by 6-phosphofructokinase 1: V469_12040.
D-Fructose 1,6-bisphosphate => D-Fructose 6-phosphate. D-Fructose 1,6-bisphosphate + H2O <=> D-Fructose 6-phosphate + Orthophosphate (R00762, EC 3.1.3.11). Catalysed by fructose-1,6-bisphosphatase II: V469_20785; fructose-1,6-bisphosphatase I: V469_09760.
D-Fructose 1,6-bisphosphate <=> D-Glyceraldehyde 3-phosphate. D-Fructose 1,6-bisphosphate <=> Glycerone phosphate + D-Glyceraldehyde 3-phosphate (R01068, EC 4.1.2.13). Catalysed by fructose-bisphosphate aldolase, class II: V469_19140.
D-Glyceraldehyde 3-phosphate <=> Glycerone phosphate (R01015, EC 5.3.1.1). Catalysed by triosephosphate isomerase (TIM): V469_04915, V469_12035.
D-Fructose 1-phosphate <=> Glycerone phosphate + D-Glyceraldehyde (R02568, EC 4.1.2.13). Catalysed by fructose-bisphosphate aldolase, class II: V469_19140.
D-Fructose 1-phosphate => D-Fructose 1,6-bisphosphate. ATP + D-Fructose 1-phosphate <=> ADP + D-Fructose 1,6-bisphosphate (R13203, EC 2.7.1.56). Catalysed by 1-phosphofructokinase: fruK (V469_11860).
D-Fructose => D-Fructose 1-phosphate. Protein N(pi)-phospho-L-histidine + D-Fructose <=> Protein histidine + D-Fructose 1-phosphate (R03232, EC 2.7.1.202). Catalysed by fructose PTS system EIIB component: V469_15595; fructose PTS system EIIBC or EIIC component: V469_11855.
D-Mannose => D-Mannose 6-phosphate. Protein N(pi)-phospho-L-histidine + D-Mannose <=> Protein histidine + D-Mannose 6-phosphate (R02630, EC 2.7.1.191). Catalysed by mannose PTS system EIIA component: V469_11835; mannose PTS system EIIC component: V469_11825.
L-Fucose <=> L-Fuculose (R03163, EC 5.3.1.25, 5.3.1.3). Catalysed by L-fucose/D-arabinose isomerase: fucI (V469_16150).
L-Fuculose => L-Fuculose 1-phosphate. ATP + L-Fuculose <=> ADP + L-Fuculose 1-phosphate (R03241, EC 2.7.1.51). Catalysed by L-fuculokinase: V469_16155.
L-Fuculose 1-phosphate => (S)-Lactaldehyde + Glycerone phosphate. L-Fuculose 1-phosphate <=> Glycerone phosphate + (S)-Lactaldehyde (R02262, EC 4.1.2.17). Catalysed by L-fuculose-phosphate aldolase: V469_16160.
alpha-L-Fucopyranose <=> beta-L-Fucopyranose (R10764, EC 5.1.3.29). Catalysed by L-fucose mutarotase: fucU (V469_16165).
D-Mannitol 1-phosphate <=> D-Fructose 6-phosphate. D-Mannitol 1-phosphate + NAD+ <=> D-Fructose 6-phosphate + NADH + H+ (R00758, EC 1.1.1.17). Catalysed by mannitol-1-phosphate 5-dehydrogenase: V469_20360.
D-Mannitol 1-phosphate <=> Mannitol. D-Mannitol 1-phosphate + H2O <=> Mannitol + Orthophosphate (R02167, EC 3.1.3.22). Catalysed by mannitol-1-/sugar-/sorbitol-6-phosphatase: V469_05285; mannitol-1-/sugar-/sorbitol-6-/2-deoxyglucose-6-phosphatase: V469_10225.
Mannitol => D-Mannitol 1-phosphate. Protein N(pi)-phospho-L-histidine + Mannitol <=> Protein histidine + D-Mannitol 1-phosphate (R02704, EC 2.7.1.197). Catalysed by mannitol PTS system EIICBA or EIICB component: V469_20355.
